AGORA 1.03 Moraxella catarrhalis RH4: Citric acid cycle
Organism: Moraxella catarrhalis RH4
21 reactions and 20 genes.

- FADH2 + Ubiquinone-8 ⇌ FAD + Ubiquinol-8 in the cytosol. succinate dehyrdogenase, encoded by (g.3162.peg.1618 and g.3162.peg.1513) or g.3162.peg.1499 or g.3162.peg.1882.
- dihydrolipoamide + Succinyl-CoA → S-Succinyldihydrolipoamide + CoA in the cytosol. succinyl-CoA:enzyme N6-(dihydrolipoyl)lysine S-succinyltransferase, irreversible, encoded by g.3162.peg.1679.
- 3-Carboxy-1-hydroxypropyl-ThPP + lipoamide ⇌ S-Succinyldihydrolipoamide + Thiamine diphosphate in the cytosol. 3-Carboxy-1-hydroxypropyl-ThPP:lipoamide, encoded by g.3162.peg.1784.
- 2-Oxoglutarate + H+ + Thiamine diphosphate → 3-Carboxy-1-hydroxypropyl-ThPP + CO2 in the cytosol. 2-oxoglutarate dehydrogenase, encoded by g.3162.peg.1784.
- Citrate ⇌ Isocitrate in the cytosol. Aconitase (EC 4.2.1.3), encoded by 749219.3.peg.394.
- cis-Aconitate + H2O ⇌ Isocitrate in the cytosol. aconitase (half-reaction B, Isocitrate hydro-lyase) (EC 4.2.1.3), encoded by g.3162.peg.1297 or (unknown gene and g.3162.peg.1297).
- Isocitrate + NADP+ → 2-Oxoglutarate + CO2 + NADPH in the cytosol. Isocitrate Dehydrogenase (NADP), encoded by 749219.3.peg.330.
- Isocitrate → glyoxylate + Succinate in the cytosol. Isocitrate lyase (EC 4.1.3.1), encoded by 749219.3.peg.1610.
- FAD + Succinate ⇌ FADH2 + Fumarate in the cytosol. succinate dehydrogenase (EC 1.3.5.1), encoded by g.3162.peg.1499 or g.3162.peg.1882 or (unknown gene and g.3162.peg.1513 and g.3162.peg.1618).
- Fumarate + Menaquinol 8 → Menaquinone 8 + Succinate in the cytosol. fumarate reductase, encoded by 749219.3.peg.68 and 749219.3.peg.69 and 749219.3.peg.70 and 749219.3.peg.71.
- Menaquinone 8 + Succinate → Fumarate + Menaquinol 8 in the cytosol. succinate dehydrogenase (irreversible) (menaquinone8), encoded by 749219.3.peg.68 and 749219.3.peg.69 and 749219.3.peg.70 and 749219.3.peg.71.
- 2-Demethylmenaquinol 8 + Fumarate → 2-Demethylmenaquinone 8 + Succinate in the cytosol. fumarate reductase (EC 1.3.99.1), encoded by 749219.3.peg.68 and 749219.3.peg.69 and 749219.3.peg.70 and 749219.3.peg.71.
- Ubiquinone-8 + Succinate → Fumarate + Ubiquinol-8 in the cytosol. succinate dehydrogenase (irreversible), encoded by 749219.3.peg.68 and 749219.3.peg.69 and 749219.3.peg.70 and 749219.3.peg.71.
- Fumarate + Ubiquinol-8 → Ubiquinone-8 + Succinate in the cytosol. fumarate reductase, no gene assigned.
- Fumarate + H2O ⇌ (S)-malate(2-) in the cytosol. Fumarase (EC 4.2.1.2), encoded by 749219.3.peg.1067 or 749219.3.peg.1729.
- (S)-malate(2-) + NAD+ ⇌ H+ + NADH + Oxaloacetate in the cytosol. Malate Dehydrogenase (EC 1.1.1.299, 1.1.1.37), encoded by 749219.3.peg.1437.
- Acetyl-CoA + H2O + Oxaloacetate → Citrate + CoA + H+ in the cytosol. citrate synthase (EC 2.3.3.1, 2.3.3.16, 2.3.3.3), no gene assigned.
- Citrate ⇌ cis-Aconitate + H2O in the cytosol. aconitase (half-reaction A, Citrate hydro-lyase) (EC 4.2.1.3), encoded by g.3162.peg.1297 or (unknown gene and g.3162.peg.1297).
- Citrate → acetate + Oxaloacetate in the cytosol. Citrate Lyase (EC 4.1.3.6), encoded by g.3162.peg.1581.
- ITP(3-) + Oxaloacetate → CO2 + IDP(3-) + Phosphoenolpyruvate in the cytosol. ITP oxaloacetate carboxy lyase adding ITP phosphoenolpyruvate forming, irreversible, encoded by g.3162.peg.763.
- Citrate + CoA + H+ ⇌ Acetyl-CoA + H2O + Oxaloacetate in the cytosol. Oxaloacetate synthase, reversible, encoded by 749219.3.peg.67.